Reactions with no subsystem in Salmonella enterica subsp enterica serovar Agona str 53 F 08
Subsystem of AGORA2 Salmonella enterica subsp enterica serovar Agona str 53 F 08, a genome-scale metabolic model of Salmonella enterica subsp enterica serovar Agona str 53 F 08, version 2.01. It holds 32 reactions and 22 genes.

1. ATP synthase (four protons for one ATP), periplasmatic
   ADP [cytosol] + 4 H+ [periplasm] + phosphate [cytosol] => ATP [cytosol] + H2O [cytosol] + 3 H+ [cytosol]

2. cytochrome oxidase bd (ubiquinol-8: 2 protons), periplasmatic
   2 H+ [cytosol] + 0.5 O2 [cytosol] + Ubiquinol-8 [cytosol] => H2O [cytosol] + 2 H+ [periplasm] + Ubiquinone-8 [cytosol]

3. formate dehydrogenase (quinone-8: 2 protons), periplasmatic
   Formate [cytosol] + 3 H+ [cytosol] + Ubiquinone-8 [cytosol] => CO2 [cytosol] + 2 H+ [periplasm] + Ubiquinol-8 [cytosol]

4. Fe2 NAD oxidoreductase
   2 Fe2+ + H+ + NAD+ <=> 2 Fe3+ + NADH  (cytosol)
   Genes: SA53_RS12590
   MetaNetX MNXR7459

5. bio1
   0.0079397 10-Formyltetrahydrofolate + 0.0079397 2-Demethylmenaquinone 8 + 0.0079397 5-Methyltetrahydrofolate + 0.0079397 acyl carrier protein + 0.0018061 Peptidoglycan polymer (n subunits) + 0.0079397 Adenosylcobalamin + 0.26756 L-alanine + 0.0079397 S-Adenosyl-L-methionine + 0.1934 L-arginine + 0.14833 L-asparagine + 0.14833 L-aspartate + 41.2914 ATP + 0.0079397 calcium(2+) + 0.0079397 Chloride + 0.0085871 cardiolipin (tetraoctadecanoyl, n-C18:0) + 0.0085871 cardiolipin (14-methyl-hexadecanoyl, anteiso-C17) + 0.0085871 cardiolipin (15-methyl-hexadecanoyl, iso-C17) + 0.0079397 CoA + 0.0079397 Co2+ + 0.025039 core oligosaccharide lipid A + 0.026124 CTP + 0.0079397 Cu2+ + 0.056954 L-cysteine + 0.012872 dATP + 0.014001 dCTP + 0.014001 dGTP + DNA replication + 0.02504 dTDP-L-rhamnose + 0.012872 dTTP + 0.0079397 FAD + 0.0079397 Fe2+ + 0.0079397 Fe3+ + 0.261 L-glutamine + 0.261 L-glutamate + 0.40933 Glycine + 0.0079397 Reduced glutathione + 0.042403 GTP + 41.257 H+ + 0.081948 L-histidine + 0.27043 L-isoleucine + 0.0079397 potassium + 0.02504 KDO(2)-lipid IV(A) with laurate + 0.34746 L-leucine + 0.3237 L-lysine + 0.1135 L-methionine + 0.0079397 magnesium + 0.0079397 Mn2+ + 0.0079397 Menaquinone 8 + 0.0079397 NAD+ + 0.0079397 NADP+ + 0.0085871 phosphatidylethanolamine (dioctadecanoyl, n-C18:0) + 0.0085871 Phosphatidylethanolamine (14-methyl-hexadecanoyl, anteiso-C17) + 0.0085871 Phosphatidylethanolamine (15-methyl-hexadecanoyl, iso-C17) + 0.0085871 Phosphatidylglycerol (dioctadecanoyl, n-C18:0) + 0.0085871 Phosphatidylglycerol (14-methyl-hexadecanoyl, anteiso-C17) + 0.0085871 Phosphatidylglycerol (15-methyl-hexadecanoyl, iso-C17) + 0.17619 L-phenylalanine + 0.0079397 Protoheme + 0.16103 L-proline + Protein biosynthesis + 0.0079397 Putrescine + 0.0079397 Pyridoxal 5-phosphate + 0.0079397 Ubiquinone-8 + 0.0079397 Riboflavin + RNA transcription + 0.21675 L-serine + 0.0079397 Siroheme + 0.0079397 sulfate + 0.0079397 Spermidine + 0.0079397 5,6,7,8-Tetrahydrofolate + 0.0079397 Thiamine diphosphate + 0.18684 L-threonine + 0.054496 L-tryptophan + 0.11104 L-tyrosine + 0.0018061 Undecaprenyl diphosphate + 0.028225 UTP + 0.30772 L-valine + 0.0079397 Zinc => 0.0072242 Peptidoglycan polymer (n-1 subunits) + 41.257 ADP + 0.0079397 apoprotein + Produced biomass + 0.0079397 Cobinamide + 0.0079397 5,6-Dimethylbenzimidazole + 45.354 H2O + 41.2491 phosphate + 0.18489 Diphosphate  (cytosol)

6. flavin reductase (NAD), EC 1.5.1.36, 1.5.1.41
   H+ + NADH + Riboflavin => NAD+ + Reduced riboflavin  (cytosol)
   Genes: SA53_RS08620
   MetaNetX MNXR82867

7. frdo, EC 1.18.1.2
   Reduced ferredoxin + NADP+ => Oxidized ferredoxin + H+ + NADPH  (cytosol)
   Genes: WP_000796301.1 or SA53_RS22915

8. hydrogenase (ubiquinone-8: 2 protons), periplasmatic
   Hydrogen [cytosol] + 2 H+ [cytosol] + Ubiquinone-8 [cytosol] => 2 H+ [periplasm] + Ubiquinol-8 [cytosol]

9. NADH dehydrogenase (ubiquinone-8 ), EC 1.6.5.3
   H+ + NADH + Ubiquinone-8 => NAD+ + Ubiquinol-8  (cytosol)
   Genes: SA53_RS20075 or WP_000211053.1
   MetaNetX MNXR83430

10. NADH dehydrogenase (ubiquinone-8 & 3.5 protons), periplasmatic
   4.5 H+ [cytosol] + NADH [cytosol] + Ubiquinone-8 [cytosol] => 3.5 H+ [periplasm] + NAD+ [cytosol] + Ubiquinol-8 [cytosol]

11. Nitrate reductase (Ubiquinol-8), periplasmatic
   2 H+ [cytosol] + Nitrate [cytosol] + Ubiquinol-8 [cytosol] => H2O [cytosol] + 2 H+ [periplasm] + Nitrite [cytosol] + Ubiquinone-8 [cytosol]

12. Cytochrome c nitrite reductase, EC 1.7.2.2
   6 Ferricytochrome c + 2 H2O + Ammonium <=> 6 Ferrocytochrome C + 8 H+ + Nitrite  (cytosol)
   Genes: SA53_RS23005
   MetaNetX MNXR93873

13. Respiratory nitrate reductase, periplasmic (Ubiquinol), periplasmatic
   Nitrate [periplasm] + Ubiquinol-8 [cytosol] => H2O [periplasm] + Nitrite [periplasm] + Ubiquinone-8 [cytosol]

14. Ammonia-forming cytochrome c nitrite reductase, periplasmic (Menaquinol), periplasmatic
   2 H+ [periplasm] + 3 Menaquinol 8 [cytosol] + Nitrite [periplasm] => 2 H2O [periplasm] + 3 Menaquinone 8 [cytosol] + Ammonium [periplasm]

15. Hydrogenase (menaquinone8: 2 protons), periplasmatic
   Hydrogen [cytosol] + 2 H+ [cytosol] + Menaquinone 8 [cytosol] => 2 H+ [periplasm] + Menaquinol 8 [cytosol]

16. Cytochrome oxidase, proton pump (Menaquinol), periplasmatic
   4 H+ [cytosol] + Menaquinol 8 [cytosol] + 0.5 O2 [cytosol] => H2O [cytosol] + 4 H+ [periplasm] + Menaquinone 8 [cytosol]

17. NADH dehydrogenase (menaquinone-8 & 0 protons), EC 1.6.5.3
   H+ + Menaquinone 8 + NADH => Menaquinol 8 + NAD+  (cytosol)
   Genes: WP_000211053.1 or SA53_RS20075
   MetaNetX MNXR83428

18. cytochrome oxidase bd (menaquinol-8: 2 protons), periplasmatic
   2 H+ [cytosol] + Menaquinol 8 [cytosol] + 0.5 O2 [cytosol] => H2O [cytosol] + 2 H+ [periplasm] + Menaquinone 8 [cytosol]

19. Dimethyl sulfoxide reductase (Menaquinol 8), EC 1.8.5.3
   Dimethyl sulfoxide + Menaquinol 8 => Dimethyl sulfide + H2O + Menaquinone 8  (cytosol)
   Genes: (SA53_RS15290 or SA53_RS14725 or SA53_RS26895) and (SA53_RS15285 or SA53_RS14720) and (SA53_RS15280 or SA53_RS14715 or SA53_RS18995)
   MetaNetX MNXR26703

20. Dimethyl sulfoxide reductase (Menaquinol), periplasmatic
   Dimethyl sulfoxide [periplasm] + Menaquinol 8 [cytosol] => Dimethyl sulfide [periplasm] + H2O [periplasm] + Menaquinone 8 [cytosol]

21. Nitrate reductase (Menaquinol-8), periplasmatic
   2 H+ [cytosol] + Menaquinol 8 [cytosol] + Nitrate [cytosol] => H2O [cytosol] + 2 H+ [periplasm] + Menaquinone 8 [cytosol] + Nitrite [cytosol]

22. Respiratory nitrate reductase, periplasmic (Menaquinol), periplasmatic
   Menaquinol 8 [cytosol] + Nitrate [periplasm] => H2O [periplasm] + Menaquinone 8 [cytosol] + Nitrite [periplasm]

23. Ammonia-forming cytochrome c nitrite reductase, periplasmic (Ubiquinol), periplasmatic
   2 H+ [periplasm] + Nitrite [periplasm] + 3 Ubiquinol-8 [cytosol] => 2 H2O [periplasm] + Ammonium [periplasm] + 3 Ubiquinone-8 [cytosol]

24. Trimethylamine N-oxide reductase (menaquinol 8), EC 1.6.6.9
   H+ + Menaquinol 8 + Trimethylamine N-oxide => H2O + Menaquinone 8 + trimethylamine  (cytosol)
   Genes: (SA53_RS15280 or SA53_RS14715 or SA53_RS18995) and (SA53_RS15290 or SA53_RS14725 or SA53_RS26895) and (SA53_RS14720 or SA53_RS15285)
   MetaNetX MNXR26708

25. Trimethylamine N-oxide reductase menaquinol 8 (extracellular) irreversible, periplasmatic
   H+ [periplasm] + Menaquinol 8 [cytosol] + Trimethylamine N-oxide [periplasm] => H2O [periplasm] + Menaquinone 8 [cytosol] + trimethylamine [periplasm]

26. Trimethylamine N-oxide reductase demethylmenaquinol 8 (extracellular), periplasmatic
   2-Demethylmenaquinol 8 [cytosol] + H+ [periplasm] + Trimethylamine N-oxide [periplasm] <=> 2-Demethylmenaquinone 8 [cytosol] + H2O [periplasm] + trimethylamine [periplasm]

27. Hydrogenase (Demethylmenaquinone-8: 2 protons), EC 1.12.99.6
   2-Demethylmenaquinone 8 + Hydrogen => 2-Demethylmenaquinol 8  (cytosol)
   Genes: (SA53_RS16445 or SA53_RS10810 or SA53_RS18190) and (SA53_RS16440 or SA53_RS18195 or SA53_RS10795)
   MetaNetX MNXR69268

28. Dimethyl sulfoxide reductase (Demethylmenaquinol 8), EC 1.8.5.3
   2-Demethylmenaquinol 8 + Dimethyl sulfoxide => 2-Demethylmenaquinone 8 + Dimethyl sulfide + H2O  (cytosol)
   Genes: (SA53_RS18995 or SA53_RS14715 or SA53_RS15280) and (SA53_RS26895 or SA53_RS15290 or SA53_RS14725) and (SA53_RS15285 or SA53_RS14720)
   MetaNetX MNXR26772

29. NADH dehydrogenase (demethylmenaquinone-8 & 0 protons), EC 1.6.5.3
   2-Demethylmenaquinone 8 + H+ + NADH => 2-Demethylmenaquinol 8 + NAD+  (cytosol)
   Genes: WP_000211053.1 or SA53_RS20075
   MetaNetX MNXR26765

30. Dimethyl sulfoxide reductase (2-demethylmenaquinone), periplasmatic
   2-Demethylmenaquinol 8 [cytosol] + Dimethyl sulfoxide [periplasm] => 2-Demethylmenaquinone 8 [cytosol] + Dimethyl sulfide [periplasm] + H2O [periplasm]

31. Trimethylamine N-oxide reductase (demethylmenaquinol 8), EC 1.6.6.9
   2-Demethylmenaquinol 8 + H+ + Trimethylamine N-oxide => 2-Demethylmenaquinone 8 + H2O + trimethylamine  (cytosol)
   Genes: (SA53_RS14715 or SA53_RS18995 or SA53_RS15280) and (SA53_RS14725 or SA53_RS15290 or SA53_RS26895) and (SA53_RS14720 or SA53_RS15285)
   MetaNetX MNXR26771

32. sn-glycerol 3-phosphate:quinone oxidoreductase
   Glycerol 3-phosphate + Chinone <=> Dihydroxyacetone phosphate + Hydroquinone  (cytosol)
   Genes: WP_000448178.1